One subsystem of Path2Models BMID000000142454, a genome-scale metabolic model of Escherichia coli O44:H18 (strain 042 / EAEC): 4 reactions and 3 genes.
The model assigns no subsystems; reactions are grouped by the KEGG pathway of their KEGG reaction, so a group may be only a fragment of its pathway. Arrows are two-way because the pipeline did not curate directions.

1. Digalactosylceramide galactohydrolase, EC 3.2.1.22
   H2O + lactosyl-N-acylsphingosine <=> D-galactosyl-N-acylsphingosine + D-galactopyranose  (intracellular)
   Genes: EC042_4485

2. Sulfatide sulfohydrolase, EC 3.1.6.1, 3.1.6.8
   2 H(+) + D-galactosyl-N-acylsphingosine + sulfate <=> galactosylceramide sulfate + H2O  (intracellular)
   Genes: EC042_4175

3. R06099, EC 3.2.1.23
   H2O + lactosyl-N-acylsphingosine <=> beta-D-glucosyl-(1<->1)-ceramide + D-galactopyranose  (intracellular)
   Genes: EC042_0381

4. UDP-galactose:beta-D-glucosyl-(1<->1)-ceramide beta-1,4-galactosyltransferase, EC 2.4.1.274, 2.4.1.275
   H(+) + UDP + lactosyl-N-acylsphingosine <=> beta-D-glucosyl-(1<->1)-ceramide + UDP-alpha-D-galactose  (intracellular)
   Genes: EC042_0381

Genes: EC042_4485, EC042_0381, EC042_4175

Subsystem: Sphingolipid metabolism